Citric acid cycle in Streptococcus mutans TCI 173
Subsystem of AGORA2 Streptococcus mutans TCI 173, a genome-scale metabolic model of Streptococcus mutans TCI 173, version 2.01. It holds 12 reactions and 13 genes.

- Citrate ⇌ cis-Aconitate + H2O in the cytosol. aconitase (half-reaction A, Citrate hydro-lyase) (EC 4.2.1.3), encoded by unknown gene and (K97_RS0102985 or WP_002276543.1).
- cis-Aconitate + H2O ⇌ Isocitrate in the cytosol. aconitase (half-reaction B, Isocitrate hydro-lyase) (EC 4.2.1.3), encoded by unknown gene and (WP_002276543.1 or K97_RS0102985).
- Isocitrate + NAD+ ⇌ 2-Oxoglutarate + CO2 + NADH in the cytosol. isocitrate dehydrogenase NAD (EC 1.1.1.41), no gene assigned.
- Isocitrate + NADP+ ⇌ 2-Oxoglutarate + CO2 + NADPH in the cytosol. isocitrate dehydrogenase (NADP) (EC 1.1.1.42), no gene assigned.
- Citrate → Acetate + Oxaloacetate in the cytosol. Citrate Lyase (EC 4.1.3.6), encoded by K97_RS0104545 or K97_RS0104550 or K97_RS0104540.
- L-malate + NAD+ ⇌ H+ + NADH + Oxaloacetate in the cytosol. Malate Dehydrogenase (EC 1.1.1.299, 1.1.1.37), encoded by WP_002267508.1 or WP_002267508.1.
- ITP(3-) + Oxaloacetate → CO2 + IDP(3-) + Phosphoenolpyruvate in the cytosol. ITP oxaloacetate carboxy lyase adding ITP phosphoenolpyruvate forming, irreversible, encoded by K97_RS0104760 or coaC [WP_002262265.1].
- Citrate + CoA + H+ ⇌ Acetyl-CoA + H2O + Oxaloacetate in the cytosol. Oxaloacetate synthase, reversible (EC 2.3.3.1, 2.3.3.3, 4.1.3.7), encoded by K97_RS0102990 or (K97_RS0106105 or I6L88_RS02730 [WP_002264341.1]).
- ATP + Oxaloacetate → ADP + CO2 + Phosphoenolpyruvate in the cytosol. phosphoenolpyruvate carboxykinase (EC 4.1.1.49), encoded by K97_RS0106125.
- 2-Demethylmenaquinol 8 + Fumarate → 2-Demethylmenaquinone 8 + Succinate in the cytosol. fumarate reductase (EC 1.3.99.1), no gene assigned.
- Fumarate + Ubiquinol-8 → Ubiquinone-8 + Succinate in the cytosol. fumarate reductase (EC 1.3.99.1), no gene assigned.
- L-malate + NAD+ → CO2 + NADH + Pyruvate in the cytosol. malic enzyme (NAD) (EC 1.1.1.38), encoded by K97_RS0100620.